Pathway: Glyoxylate and dicarboxylate metabolism - Flavobacteriaceae bacterium UJ101
KEGG pathway fbu00630
Organism: Flavobacteriaceae bacterium UJ101 (Prokaryotes > Bacteria > Bacteroidota > unclassified Flavobacteriaceae)
Genes are placed on KEGG's reference pathway by orthology. The organism may not use every step.
Class: Metabolism > Carbohydrate metabolism

[Glyoxylate cycle (module M00012, complete in this genome)]
1) Acetyl-CoA + Oxaloacetate <=> Citrate. Citrate + CoA <=> Acetyl-CoA + H2O + Oxaloacetate (R00351, EC 2.3.3.1, 2.3.3.5). Catalysed by citrate synthase: CS|gltA (UJ101_00039); 2-methylcitrate synthase: UJ101_00862.
2) Citrate <=> cis-Aconitate. Citrate <=> cis-Aconitate + H2O (R01325, EC 4.2.1.3). Catalysed by aconitate hydratase: ACO|acnA (UJ101_01645).
3) cis-Aconitate <=> Isocitrate. Isocitrate <=> cis-Aconitate + H2O (R01900, EC 4.2.1.3). Catalysed by aconitate hydratase: ACO|acnA.
4) Isocitrate => Glyoxylate. Isocitrate <=> Succinate + Glyoxylate (R00479, EC 4.1.3.1). Catalysed by isocitrate/methylisocitrate lyase: aceA (UJ101_00208).
5) Acetyl-CoA + Glyoxylate <=> (S)-Malate. (S)-Malate + CoA <=> Acetyl-CoA + H2O + Glyoxylate (R00472, EC 2.3.3.9). Catalysed by malate synthase: aceB|glcB (UJ101_00207).
6) (S)-Malate <=> Oxaloacetate. (S)-Malate + NAD+ <=> Oxaloacetate + NADH + H+ (R00342, EC 1.1.1.37). Catalysed by malate dehydrogenase: mdh (UJ101_00634).

[Further reactions]
  Acetyl-CoA => Acetoacetyl-CoA. 2 Acetyl-CoA <=> CoA + Acetoacetyl-CoA (R00238, EC 2.3.1.9). Catalysed by acetyl-CoA C-acetyltransferase: atoB (UJ101_01360).
  2-Phosphoglycolate => Glycolate. 2-Phosphoglycolate + H2O <=> Glycolate + Orthophosphate (R01334, EC 3.1.3.18). Catalysed by phosphoglycolate phosphatase: gph (UJ101_01194).
  Hydrogen peroxide => Oxygen. 2 Hydrogen peroxide <=> Oxygen + 2 H2O (R00009, EC 1.11.1.6). Catalysed by catalase: katE|CAT|catB|srpA (UJ101_02565), UJ101_02566.
  Glycine => L-Serine. 5,10-Methylenetetrahydrofolate + Glycine + H2O <=> Tetrahydrofolate + L-Serine (R00945, EC 2.1.2.1). Catalysed by glycine hydroxymethyltransferase: glyA|SHMT (UJ101_00397).
  Hydroxypyruvate => D-Glycerate. D-Glycerate + NAD+ <=> Hydroxypyruvate + NADH + H+ (R01388, EC 1.1.1.81). Catalysed by glyoxylate/hydroxypyruvate reductase: ghrA (UJ101_00110).
  Hydroxypyruvate => D-Glycerate. D-Glycerate + NADP+ <=> Hydroxypyruvate + NADPH + H+ (R01392, EC 1.1.1.79, 1.1.1.81). Catalysed by glyoxylate/hydroxypyruvate reductase: ghrA.
  Glycine => Ammonia. Glycine + Tetrahydrofolate + NAD+ <=> 5,10-Methylenetetrahydrofolate + Ammonia + CO2 + NADH + H+ (R01221, EC 1.4.1.27). Catalysed by glycine cleavage system P protein (glycine dehydrogenase): GLDC|gcvP (UJ101_00494); dihydrolipoyl dehydrogenase: DLD|lpd|pdhD (UJ101_00399), UJ101_02540; glycine cleavage system T protein (aminomethyltransferase): gcvT|AMT (UJ101_01505); glycine cleavage system H protein: UJ101_01019.
  Formate <=> CO2. Formate + NAD+ <=> H+ + CO2 + NADH (R00519, EC 1.17.1.9). Catalysed by formate dehydrogenase major subunit: fdoG|fdfH (UJ101_02359).
  Glycolate <=> Glyoxylate. Glycolate + NADP+ <=> Glyoxylate + NADPH + H+ (R00465, EC 1.1.1.79). Catalysed by glyoxylate/hydroxypyruvate reductase: ghrA.
  L-Glutamate => L-Glutamine. ATP + L-Glutamate + Ammonia <=> ADP + Orthophosphate + L-Glutamine (R00253, EC 6.3.1.2). Catalysed by glutamine synthetase: glnA|GLUL (UJ101_01540).
  Acetate => Acetyl-CoA. ATP + Acetate + CoA <=> AMP + Diphosphate + Acetyl-CoA (R00235, EC 6.2.1.1). Catalysed by acetyl-CoA synthetase: ACSS|acs (UJ101_02288).

[Compounds on the reference map, across all species]
Oxygen; CO2; Ammonia; Pyruvate; Acetyl-CoA; L-Glutamate; 2-Oxoglutarate; Hydrogen peroxide; Acetate; Oxaloacetate; Glycine; Succinate; Glyoxylate; Formate; L-Glutamine; L-Serine; Succinyl-CoA; Propanoyl-CoA; Glycerone phosphate; Butanoyl-CoA; (S)-Malate; Citrate; Glycolate; Hydroxypyruvate; 3-Phospho-D-glycerate; Oxalate; D-Glycerate; Glycolaldehyde; Isocitrate; Oxalyl-CoA; Acetoacetyl-CoA; cis-Aconitate; meso-Tartaric acid; 2-Phospho-D-glycerate; (S)-Methylmalonyl-CoA; Formyl-CoA; Crotonoyl-CoA; Pentanoyl-CoA; (R,R)-Tartaric acid; Dihydroxyfumarate; 2-Phosphoglycolate; 4-Hydroxy-2-oxoglutarate; 2-Hydroxy-3-oxopropanoate; D-Ribulose 1,5-bisphosphate; (R)-Methylmalonyl-CoA; Ethylene glycol; Mesaconate; 3-Ethylmalate; 3-Oxalomalate; 3-Propylmalate; Formyl phosphate; 2-Hydroxy-3-oxoadipate; 2-Hydroxy-3-oxosuccinate; trans-2,3-Epoxysuccinate; (R)-3-Hydroxybutanoyl-CoA; L-threo-3-Methylaspartate; L-Malyl-CoA; L-erythro-3-Methylmalyl-CoA; 2-Methylfumaryl-CoA; N-Formylderivatives; (2S)-Ethylmalonyl-CoA; (2S)-Methylsuccinyl-CoA; (2R)-Ethylmalonyl-CoA; D-Ribulose 1-phosphate

[Modules complete in this genome]
  Glyoxylate cycle (M00012)
  Glycine cleavage system (M00621)

[Related pathways]
  Glycolysis / Gluconeogenesis; Citrate cycle (TCA cycle); Pentose phosphate pathway; Ascorbate and aldarate metabolism; Fatty acid degradation; Purine metabolism; Alanine, aspartate and glutamate metabolism; Glycine, serine and threonine metabolism; Pyruvate metabolism; Vitamin B6 metabolism; Nitrogen metabolism
